AGORA 1.03 Bacillus fordii DSM 16014: Sulfur metabolism
Organism: Bacillus fordii DSM 16014
6 reactions and 23 genes.

- Menaquinol 8 + Phosphoadenosine phosphosulfate → 2 H+ + Menaquinone 8 + adenosine 3,5-bismonophosphate(4-) + Sulfite in the cytosol. Adenosine phosphosulfate reductase (Menaquinol), encoded by 1121090.3.peg.2758.
- 2 Reduced glutathione + thiosulfate(2-) ⇌ Oxidized glutathione + Hydrogen sulfide + Sulfite in the cytosol. Thiosulfate thiol sulfurtransferase, encoded by g.29556.CDS.243 or g.29556.CDS.3254 or g.29556.CDS.2304 or g.29556.CDS.844 or g.29556.CDS.1055.
- ATP + GTP + H2O + sulfate → 5-adenylyl sulfate(2-) + GDP + phosphate + Diphosphate in the cytosol. Sulfate adenyltransferase (EC 2.7.7.4), encoded by 1121090.3.peg.2759 or 1121090.3.peg.3941.
- 2-Oxoglutarate + O2 + Taurine → Aminoacetaldehyde + CO2 + H+ + Sulfite + Succinate in the cytosol. Taurine dioxygenase (EC 1.14.11.17), encoded by g.29556.CDS.2827.
- H2O + Phosphoadenosine phosphosulfate + Reduced thioredoxin → AMP + 2 H+ + phosphate + Sulfite + Oxidized thioredoxin in the cytosol. AMP,sulfite:thioredoxin-disulfide oxidoreductase(adenosine-5-phosphosulfate-forming), encoded by g.29556.CDS.2609 and g.29556.CDS.2609.
- H+ + NADPH + Oxidized thioredoxin ⇌ NADP+ + Reduced thioredoxin in the cytosol. Thioredoxin reductase (EC 1.8.1.9), encoded by g.29556.CDS.2894 or g.29556.CDS.2566 or g.29556.CDS.429 or g.29556.CDS.1040 or g.29556.CDS.2323 or g.29556.CDS.3039 or g.29556.CDS.3512 or g.29556.CDS.1748 or g.29556.CDS.1352 or g.29556.CDS.1364 or g.29556.CDS.879 or g.29556.CDS.223 or g.29556.CDS.2901.